BC07LN_62 (blhansen/GEM_method_review): Methionine and cysteine metabolism
Organism: an organism or community that the file does not name
4 reactions and 9 genes.
The model file names no subsystems; reactions are grouped by the subsystem or pathway that their identifiers have in BiGG, VMH, KEGG or MetaCyc, so a group may be only a fragment of its pathway.

1. 3-Mercaptolactate:NAD+ oxidoreductase
   3-mercaptolactic acid + NAD(1-) <=> proton + 3-mercaptopyruvate + NADH(2-)  (cytoplasm)
   Genes: HGNC:21481 or HGNC:28335 or HGNC:30866 or (HGNC:6535 and HGNC:6541) or HGNC:6535 or HGNC:6541 or HGNC:6544

2. L-Serine hydro-lyase (adding homocysteine) Glycine, serine and threonine metabolism EC:4.2.1.22
   hydrosulfide + proton + L-serine => L-cysteine + water  (cytoplasm)
   Genes: HGNC:1550

3. NADPH:CoA-glutathione oxidoreductase EC:1.8.1.9, EC 1.8.1.10
   2 L-cysteine + NADP(3-) <=> L-cystine + proton + NADPH(4-)  (cytoplasm)
   Genes: HGNC:12437 or HGNC:18155

4. Formation of sulfocysteine
   L-cysteine + 3 proton + sulfate <=> water + S-sulfo-L-cysteine  (cytoplasm)

Genes: HGNC:21481, HGNC:28335, HGNC:30866, HGNC:6535, HGNC:6541, HGNC:6544, HGNC:12437, HGNC:18155, HGNC:1550